Pentose and glucuronate interconversions - Pseudomonas sp. NS1(2017)
KEGG pathway psns00040
Organism: Pseudomonas sp. NS1(2017) (Prokaryotes > Bacteria > other Gammaproteobacteria > Pseudomonas)
The steps and any description are KEGG's general ones. This genome's genes are matched to them by orthology.
Only part of this genome's gene assignments is listed here.
Class: Metabolism > Carbohydrate metabolism

## Reactions
UDP-glucose <=> UDP-glucuronate. UDP-glucose + H2O + 2 NAD+ <=> UDP-glucuronate + 2 NADH + 2 H+ (R00286, EC 1.1.1.22). Catalysed by UDPglucose 6-dehydrogenase: CI807_22515.
D-Xylulose <=> D-Xylulose 5-phosphate. ATP + D-Xylulose <=> ADP + D-Xylulose 5-phosphate (R01639, EC 2.7.1.17). Catalysed by xylulokinase: xylB (CI807_20475), xylB (CI807_22155).
D-Glucose 1-phosphate => UDP-glucose. UTP + D-Glucose 1-phosphate <=> Diphosphate + UDP-glucose (R00289, EC 2.7.7.9). Catalysed by UTP--glucose-1-phosphate uridylyltransferase: galU (CI807_22840).
D-Xylose => D-Xylonolactone. D-Xylose + NAD+ <=> D-Xylonolactone + NADH + H+ (R01429, EC 1.1.1.175). Catalysed by D-xylose 1-dehydrogenase: CI807_25105.
2,5-Dioxopentanoate => 2-Oxoglutarate. 2,5-Dioxopentanoate + NADP+ + H2O <=> 2-Oxoglutarate + NADPH + H+ (R00264, EC 1.2.1.26). Catalysed by 2,5-dioxopentanoate dehydrogenase: CI807_23125, CI807_25140.
D-Xylose <=> D-Xylulose (R01432, EC 5.3.1.5). Catalysed by xylose isomerase: xylA (CI807_25210).
D-Ribulose 5-phosphate <=> D-Xylulose 5-phosphate (R01529, EC 5.1.3.1). Catalysed by ribulose-phosphate 3-epimerase: CI807_03315.
D-Ribulose <=> D-Ribulose 5-phosphate. ATP + D-Ribulose <=> ADP + D-Ribulose 5-phosphate (R01526, EC 2.7.1.16). Catalysed by ribulokinase: CI807_26260.
D-Ribulose 1-phosphate <=> Glycerone phosphate + Glycolaldehyde (R12696, EC 4.1.2.17). Catalysed by L-fuculose-phosphate aldolase: CI807_13935.
L-Ribulose <=> L-Ribulose 5-phosphate. ATP + L-Ribulose <=> ADP + L-Ribulose 5-phosphate (R02439, EC 2.7.1.16). Catalysed by ribulokinase: CI807_26260.
